Cardiolipin Biosynthesis CL(15:0/i-18:0/i-22:0/i-22:0) (SMP0205435)

Organism: Homo sapiens
Category: Metabolic

Description:
Cardiolipin (CL) is an important component of the inner mitochondrial membrane where it constitutes about 20% of the total lipid composition. It is essential for the optimal function of numerous enzymes that are involved in mitochondrial energy metabolism (Wikipedia). Cardiolipin biosynthesis occurs mainly in the mitochondria, but there also exists an alternative synthesis route for CDP-diacylglycerol that takes place in the endoplasmic reticulum. This second route may supplement this pathway. All membrane-localized enzymes are coloured dark green in the image. First, dihydroxyacetone phosphate (or glycerone phosphate) from glycolysis is used by the cytosolic enzyme glycerol-3-phosphate dehydrogenase [NAD(+)] to synthesize sn-glycerol 3-phosphate. Second, the mitochondrial outer membrane enzyme glycerol-3-phosphate acyltransferase esterifies an acyl-group to the sn-1 position of sn-glycerol 3-phosphate to form 1-acyl-sn-glycerol 3-phosphate (lysophosphatidic acid or LPA). Third, the enzyme 1-acyl-sn-glycerol-3-phosphate acyltransferase converts LPA into phosphatidic acid (PA or 1,2-diacyl-sn-glycerol 3-phosphate) by esterifying an acyl-group to the sn-2 position of the glycerol backbone. PA is then transferred to the inner mitochondrial membrane to continue cardiolipin synthesis. Fourth, magnesium-dependent phosphatidate cytidylyltransferase catalyzes the conversion of PA into CDP-diacylglycerol. Fifth, CDP-diacylglycerol--glycerol-3-phosphate 3-phosphatidyltransferase synthesizes phosphatidylglycerophosphate (PGP). Sixth, phosphatidylglycerophosphatase and protein-tyrosine phosphatase dephosphorylates PGP to form phosphatidylglycerol (PG). Last, cardiolipin synthase catalyzes the synthesis of cardiolipin by transferring a phosphatidyl group from a second CDP-diacylglycerol to PG. It requires a divalent metal cation cofactor.

Reactions among these elements:
1. Dihydroxyacetone phosphate + NADH => Glycerol 3-phosphate + NAD; enzyme: Glycerol-3-phosphate dehydrogenase [NAD(+)], cytoplasmic (GPD1)
2. Pentadecanoyl-CoA + Glycerol 3-phosphate => Coenzyme A + LysoPA(15:0/0:0); enzyme: Glycerol-3-phosphate acyltransferase (GPAM), glycerol-3-phosphate acyltransferase

Proteins:
Glycerol-3-phosphate dehydrogenase [NAD(+)], cytoplasmic (GPD1, P21695); 1-Acyl-sn-glycerol-3-phosphate acyltransferase epsilon (AGPAT5, Q9NUQ2); Phosphatidate cytidylyltransferase 2 (CDS2, O95674); CDP-diacylglycerol--glycerol-3-phosphate 3-phosphatidyltransferase, mitochondrial (PGS1, Q32NB8); Phosphatidylglycerophosphatase and protein-tyrosine phosphatase 1 (PTPMT1, Q8WUK0); Cardiolipin synthase (CRLS1, Q9UJA2); Glycerol-3-phosphate acyltransferase

Genes in the diagram:
GPAM

Metabolites:
CDP-DG(i-22:0/i-22:0); Coenzyme A; Cytidine monophosphate; Cytidine triphosphate; Dihydroxyacetone phosphate; Glycerol 3-phosphate; Hydrogen Ion; Isooctadecanoyl-CoA; LysoPA(15:0/0:0); NAD; NADH; Pentadecanoyl-CoA; PG(16:0/16:0); Phosphate; Pyrophosphate; Water

References:
PMID 16678169, PMID 21173190, PMID 22409430, PMID 16460752, PMID 24549054, PMID 7772607, PMID 14702039, PMID 17974005